One subsystem of Methylobacterium_SEED_model (roschlec/phdproject), a genome-scale metabolic model of Methylobacterium radiotolerans: 12 reactions and 14 genes.
The model file names no subsystems; reactions are grouped by the subsystem or pathway that their identifiers have in BiGG, VMH, KEGG or MetaCyc, so a group may be only a fragment of its pathway.

1. 2,3-Dihydroxy-3-methylbutanoate hydro-lyase, EC 4.2.1.9
   2,3-Dihydroxy-isovalerate => H2O + 3-Methyl-2-oxobutanoate  (cytosol_0)
   Genes: fig|6666666.295457.peg.2793 or fig|6666666.295457.peg.2081 or fig|6666666.295457.peg.2868 or fig|6666666.295457.peg.1298

2. 5 10 Methylenetetrahydrofolate 3 methyl 2 oxobutanoate hydroxymethyltransferase, EC 2.1.2.11
   H2O + 3-Methyl-2-oxobutanoate + 5-10-Methylenetetrahydrofolate <=> Tetrahydrofolate + 2-Dehydropantoate  (cytosol_0)
   Genes: fig|6666666.295457.peg.1928 or fig|6666666.295457.peg.5473

3. Pantoate NADP plus 2 oxidoreductase, EC 1.1.1.169
   NADP + Pantoate <=> NADPH + H+ + 2-Dehydropantoate  (cytosol_0)
   Genes: (fig|6666666.295457.peg.3506 or fig|6666666.295457.peg.85) or (fig|6666666.295457.peg.85 or fig|6666666.295457.peg.3506)

4. CoA:apo-[acyl-carrier-protein] pantetheinephosphotransferase, EC 2.7.8.-, 2.7.8.7
   CoA + apo-ACP <=> Adenosine 3-5-bisphosphate + ACP  (cytosol_0)
   Genes: fig|6666666.295457.peg.2753

5. ATP:pantothenate 4'-phosphotransferase, EC 2.7.1.33
   ATP + PAN <=> ADP + H+ + 4-phosphopantothenate  (cytosol_0)
   Genes: fig|6666666.295457.peg.1000 or fig|6666666.295457.peg.1000

6. 4 Phosphopantothenate L cysteine ligase, EC 6.3.2.5
   CTP + L-Cysteine + 4-phosphopantothenate => PPi + CMP + 2 H+ + (R)-4'-Phosphopantothenoyl-L-cysteine  (cytosol_0)
   Genes: fig|6666666.295457.peg.793

7. ATP:pantothenate 4'-phosphotransferase, EC 2.7.1.33
   ATP + N-Pantothenoylcysteine <=> ADP + H+ + (R)-4'-Phosphopantothenoyl-L-cysteine  (cytosol_0)
   Genes: fig|6666666.295457.peg.1000

8. N-[(R)-4'-Phosphopantothenoyl]-L-cysteine carboxy-lyase, EC 4.1.1.36
   H+ + (R)-4'-Phosphopantothenoyl-L-cysteine => CO2 + Phosphopantetheine  (cytosol_0)
   Genes: fig|6666666.295457.peg.793 and fig|6666666.295457.peg.793

9. ATP:pantetheine-4'-phosphate adenylyltransferase, EC 2.7.7.3
   ATP + Phosphopantetheine <=> PPi + Dephospho-CoA  (cytosol_0)
   Genes: fig|6666666.295457.peg.2110 or fig|6666666.295457.peg.1230

10. ATP:dephospho-CoA 3'-phosphotransferase, EC 2.7.1.24
   ATP + Dephospho-CoA => ADP + CoA + H+  (cytosol_0)
   Genes: fig|6666666.295457.peg.4198

11. ATP:pantothenate 4'-phosphotransferase, EC 2.7.1.33, 2.7.1.34
   ATP + Pantetheine <=> ADP + H+ + Phosphopantetheine  (cytosol_0)
   Genes: fig|6666666.295457.peg.1000

12. 4 Phosphopantothenate L cysteine ligase, EC 6.3.2.5, 6.3.2.51
   ATP + L-Cysteine + 4-phosphopantothenate => PPi + AMP + 2 H+ + (R)-4'-Phosphopantothenoyl-L-cysteine  (cytosol_0)
   Genes: fig|6666666.295457.peg.793

Subsystem: Pantothenate and CoA biosynthesis